Model Exported from COBRA Toolbox (Ampholyt/ppa-yli-comparison): Folate biosynthesis
Organism: Yarrowia lipolytica CLIB122
28 reactions and 10 genes.

1. chorismate:L-glutamine aminotransferase (R0250), EC 2.6.1.85
   L-Glutamine + Chorismate → L-Glutamate + 4-Amino-4-deoxychorismate  (cytoplasm)
   Genes: YALI0A05379g

2. Tetrahydrofolate:L-glutamate gamma-ligase (ADP-forming) (R0258), EC 6.3.2.17
   L-Glutamate + ATP + Tetrahydrofolate ⇌ H+ + ADP + Orthophosphate + Tetrahydrofolyl-[Glu](2)  (cytoplasm)
   Genes: YALI0A10032g or YALI0E24497g

3. 7,8-dihydropteroate:L-glutamate ligase (ADP-forming) (R0259), EC 6.3.2.17
   L-Glutamate + ATP + Dihydropteroate → H+ + ADP + Orthophosphate + Dihydrofolate  (cytoplasm)
   Genes: YALI0A10032g or YALI0E24497g

4. 5,6,7,8-tetrahydrofolate:NADP+ oxidoreductase (R0247), EC 1.5.1.3
   H+ + NADPH + Dihydrofolate → NADP+ + Tetrahydrofolate  (cytoplasm)
   Genes: YALI0C12771g

5. 5,6,7,8-tetrahydrofolate:NAD+ oxidoreductase (R1496), EC 1.13.11.53
   NADH + H+ + Dihydrofolate → NAD+ + Tetrahydrofolate  (cytoplasm)
   Genes: YALI0A14498g

6. dihydrofolate:NAD+ oxidoreductase (R1502), EC 1.5.1.3
   NAD+ + Dihydrofolate → NADH + H+ + Folate  (cytoplasm)
   Genes: YALI0C12771g

7. 5,6,7,8-tetrahydrofolate:NAD+ oxidoreductase (R1498), EC 1.5.1.3
   2 NADH + 2 H+ + Folate → 2 NAD+ + Tetrahydrofolate  (cytoplasm)
   Genes: YALI0C12771g

8. 5,6,7,8-tetrahydrofolate:NADP+ oxidoreductase (R1500), EC 1.5.1.3
   2 H+ + 2 NADPH + Folate → 2 NADP+ + Tetrahydrofolate  (cytoplasm)
   Genes: YALI0C12771g

9. dihydrofolate:NADP+ oxidoreductase (R1504), EC 1.5.1.3
   NADP+ + Dihydrofolate → H+ + NADPH + Folate  (cytoplasm)
   Genes: YALI0C12771g

10. 4-amino-4-deoxychorismate pyruvate-lyase (R0891), EC 4.1.3.38
   4-Amino-4-deoxychorismate → H+ + Pyruvate + 4-Aminobenzoate  (cytoplasm)

11. 2-amino-4-hydroxy-6-(D-erythro-1,2,3-trihydroxypropyl)-7,8-dihydropteridine glycolaldehyde-lyase (R0257), EC 4.1.2.25
   2-Amino-4-hydroxy-6-(D-erythro-1,2,3-trihydroxypropyl)-7,8-dihydropteridine → 2-Amino-4-hydroxy-6-hydroxymethyl-7,8-dihydropteridine + Glycolaldehyde  (mitochondrion)
   Genes: YALI0A02541g

12. 2-amino-4-hydroxy-6-hydroxymethyl-7,8-dihydropteridine:4-aminobenzoate 2-amino-4-hydroxydihydropteridine-6-methenyltransferase (R0248), EC 2.5.1.15
   4-Aminobenzoate + 2-Amino-4-hydroxy-6-hydroxymethyl-7,8-dihydropteridine → H2O + Dihydropteroate  (mitochondrion)
   Genes: YALI0A02541g

13. 7,8-dihydropteroate:L-glutamate ligase (ADP-forming) (R1386), EC 6.3.2.17
   L-Glutamate + ATP + Dihydropteroate → H+ + Orthophosphate + ADP + Dihydrofolate  (mitochondrion)
   Genes: YALI0A10032g or YALI0E24497g

14. 5,6,7,8-tetrahydrofolate:NADP+ oxidoreductase (R1384), EC 6.4.1.2, 6.3.4.14
   H+ + NADPH + Dihydrofolate → NADP+ + Tetrahydrofolate  (mitochondrion)
   Genes: YALI0C11407g

15. Tetrahydrofolate:L-glutamate gamma-ligase (ADP-forming) (R1385), EC 1.5.1.3
   L-Glutamate + ATP + Tetrahydrofolate ⇌ H+ + Orthophosphate + ADP + Tetrahydrofolyl-[Glu](2)  (mitochondrion)
   Genes: YALI0C12771g

16. 5,6,7,8-tetrahydrofolate:NAD+ oxidoreductase (R1497), EC 1.5.1.3
   NADH + H+ + Dihydrofolate → NAD+ + Tetrahydrofolate  (mitochondrion)
   Genes: YALI0C12771g

17. dihydrofolate:NAD+ oxidoreductase (R1503), EC 1.5.1.3
   NAD+ + Dihydrofolate → NADH + H+ + Folate  (mitochondrion)
   Genes: YALI0C12771g

18. 5,6,7,8-tetrahydrofolate:NAD+ oxidoreductase (R1499), EC 1.5.1.3
   2 NADH + 2 H+ + Folate → 2 NAD+ + Tetrahydrofolate  (mitochondrion)
   Genes: YALI0C12771g

19. 5,6,7,8-tetrahydrofolate:NADP+ oxidoreductase (R1501), EC 1.5.1.3
   2 H+ + 2 NADPH + Folate → 2 NADP+ + Tetrahydrofolate  (mitochondrion)
   Genes: YALI0C12771g

20. dihydrofolate:NADP+ oxidoreductase (R1505), EC 1.5.1.3
   NADP+ + Dihydrofolate → H+ + NADPH + Folate  (mitochondrion)
   Genes: YALI0C12771g

21. ATP:2-amino-4-hydroxy-6-hydroxymethyl-7,8-dihydropteridine 6'-pyrophosphotransferase (R0251), EC 2.7.6.3
   ATP + 2-Amino-4-hydroxy-6-hydroxymethyl-7,8-dihydropteridine → H+ + AMP + 2-Amino-7,8-dihydro-4-hydroxy-6-(diphosphooxymethyl)pteridine  (mitochondrion)
   Genes: YALI0A02541g

22. 2-amino-4-hydroxy-6-hydroxymethyl-7,8-dihydropteridine-diphosphate:4-aminobenzoate 2-amino-4-hydroxydihydropteridine-6-methenyltransferase (R0249), EC 2.5.1.15
   4-Aminobenzoate + 2-Amino-7,8-dihydro-4-hydroxy-6-(diphosphooxymethyl)pteridine → Diphosphate + Dihydropteroate  (mitochondrion)
   Genes: YALI0A02541g

23. GTP 7,8-8,9-dihydrolase (R0890), EC 3.5.4.16
   H2O + GTP → H+ + Formate + 2-Amino-4-hydroxy-6-(erythro-1,2,3-trihydroxypropyl)dihydropteridine triphosphate  (cytoplasm)
   Genes: YALI0A10310g

24. 2-Amino-4-hydroxy-6-(erythro-1,2,3-trihydroxypropyl) dihydropteridine triphosphate phosphohydrolase (alkaline optimum) (R0252), EC 3.1.3.1
   3 H2O + 2-Amino-4-hydroxy-6-(erythro-1,2,3-trihydroxypropyl)dihydropteridine triphosphate → 2 H+ + 3 Orthophosphate + 2-Amino-4-hydroxy-6-(D-erythro-1,2,3-trihydroxypropyl)-7,8-dihydropteridine  (cytoplasm)
   Genes: YALI0F16709g

25. GTP 8,9-hydrolase (R1467), EC 4.2.1.33
   H2O + GTP → Formamidopyrimidine nucleoside triphosphate  (cytoplasm)
   Genes: YALI0B01364g

26. formamidopyrimidine nucleoside triphosphate amidohydrolase (R1468), EC 3.5.4.16
   H2O + Formamidopyrimidine nucleoside triphosphate → Formate + 2,5-diaminopyrimidine nucleoside triphosphate  (cytoplasm)
   Genes: YALI0A10310g

27. 2,5-diaminopyrimidine nucleoside triphosphate mutase (R1469), EC 3.5.4.16
   2,5-diaminopyrimidine nucleoside triphosphate → 2,5-diamino-6-(5'-triphosphoryl-3',4'-trihydroxy-2'-oxopentyl)-amino-4-oxopyrimidine  (cytoplasm)
   Genes: YALI0A10310g

28. 2-amino-4-hydroxy-6-(erythro-1,2,3-trihydroxypropyl) dihydropteridine triphosphate hydrolase (R1470), EC 3.5.4.16
   2,5-diamino-6-(5'-triphosphoryl-3',4'-trihydroxy-2'-oxopentyl)-amino-4-oxopyrimidine → H2O + 2-Amino-4-hydroxy-6-(erythro-1,2,3-trihydroxypropyl)dihydropteridine triphosphate  (cytoplasm)
   Genes: YALI0A10310g